Lactobacillus murinus DSM 20452 = NBRC 14221 (Tjmoutinho/Lactobacillus): Fatty acid biosynthesis
Organism: Ligilactobacillus murinus DSM 20452 = NBRC 14221
16 reactions and 4 genes.
The model file names no subsystems; reactions are grouped by the subsystem or pathway that their identifiers have in BiGG, VMH, KEGG or MetaCyc, so a group may be only a fragment of its pathway.

1. Dodecanoyl-[acyl-carrier protein]:malonyl-CoA C-acyltransferase(decarboxylating, oxoacyl- and enoyl-reducing) (rxn05324_c), EC 1.3.1.9, 2.3.1.86
   NADH + 2 H+ + (2E)-Dodecenoyl-[acp] -> NAD + Dodecanoyl-ACP  (cytosol)
   Genes: 1423772_._3_._peg_._1401 or 1423772_._3_._peg_._1402

2. dodecanoyl-[acyl-carrier-protein]:malonyl-[acyl-carrier-protein] C-acyltransferase (decarboxylating) (rxn05345_c), EC 2.3.1.179, 2.3.1.180, 2.3.1.41
   Dodecanoyl-ACP + Malonyl-acyl-carrierprotein- -> CO2 + 3-oxotetradecanoyl-acp + ACP  (cytosol)
   Genes: 1423772_._3_._peg_._1111 and 1423772_._3_._peg_._1408

3. Acyl-[acyl-carrier-protein]:malonyl-[acyl-carrier-protein] C-acyltransferase (decarboxylating) (rxn05347_c), EC 2.3.1.179, 2.3.1.180, 2.3.1.41
   Malonyl-acyl-carrierprotein- + Acetyl-ACP <-> CO2 + Acetoacetyl-ACP + ACP  (cytosol)
   Genes: 1423772_._3_._peg_._1111 and 1423772_._3_._peg_._1408

4. acetyl-CoA:[acyl-carrier-protein] S-acetyltransferase (rxn05349_c), EC 2.3.1.179, 2.3.1.180, 2.3.1.38
   Acetyl-CoA + ACP <-> CoA + Acetyl-ACP  (cytosol)
   Genes: 1423772_._3_._peg_._1111 and 1423772_._3_._peg_._1408

5. Decanoyl-[acyl-carrier protein]:malonyl-CoA C-acyltransferase(decarboxylating, oxoacyl- and enoyl-reducing) (rxn05327_c), EC 1.3.1.9, 2.3.1.86
   NADH + 2 H+ + (2E)-Decenoyl-[acp] -> NAD + Decanoyl-ACP  (cytosol)
   Genes: 1423772_._3_._peg_._1401 or 1423772_._3_._peg_._1402

6. Decanoyl-[acyl-carrier protein]:malonyl-[acyl-carrier-protein] C-acyltransferase (decarboxylating) (rxn05348_c), EC 2.3.1.179, 2.3.1.180, 2.3.1.41
   Decanoyl-ACP + Malonyl-acyl-carrierprotein- -> CO2 + 3-oxododecanoyl-acp + ACP  (cytosol)
   Genes: 1423772_._3_._peg_._1111 and 1423772_._3_._peg_._1408

7. Butyryl-[acyl-carrier protein]:malonyl-CoA C-acyltransferase(decarboxylating, oxoacyl- and enoyl-reducing) (rxn05322_c), EC 1.3.1.9, 2.3.1.86
   NADH + 2 H+ + But-2-enoyl-[acyl-carrier protein] -> NAD + Butyryl-ACP  (cytosol)
   Genes: 1423772_._3_._peg_._1401 or 1423772_._3_._peg_._1402

8. butyryl-[acyl-carrier protein]:malonyl-[acyl-carrier-protein] C-acyltransferase (decarboxylating) (rxn05346_c), EC 2.3.1.179, 2.3.1.180, 2.3.1.41
   Butyryl-ACP + Malonyl-acyl-carrierprotein- -> CO2 + 3-Oxohexanoyl-[acp] + ACP  (cytosol)
   Genes: 1423772_._3_._peg_._1111 and 1423772_._3_._peg_._1408

9. rxn07579 (rxn07579_c), EC 1.3.1.-, 1.3.1.9
   NADH + H+ + (2E)-Octadecenoyl-[acp] <-> NAD + Stearoyl-[acyl-carrier protein]  (cytosol)
   Genes: 1423772_._3_._peg_._1401 or 1423772_._3_._peg_._1402

10. Octanoyl-[acyl-carrier protein]:malonyl-CoA C-acyltransferase(decarboxylating, oxoacyl- and enoyl-reducing) (rxn05325_c), EC 1.3.1.9, 2.3.1.86
   NADH + H+ + (2E)-Octenoyl-[acp] -> NAD + Octanoyl-ACP  (cytosol)
   Genes: 1423772_._3_._peg_._1401 or 1423772_._3_._peg_._1402

11. Octanoyl-[acyl-carrier protein]:malonyl-[acyl-carrier-protein] C-acyltransferase (decarboxylating) (rxn05343_c), EC 2.3.1.179, 2.3.1.180, 2.3.1.41
   Octanoyl-ACP + Malonyl-acyl-carrierprotein- -> CO2 + 3-oxodecanoyl-acp + ACP  (cytosol)
   Genes: 1423772_._3_._peg_._1111 and 1423772_._3_._peg_._1408

12. Hexadecanoyl-[acyl-carrier protein]:malonyl-CoA C-acyltransferase(decarboxylating, oxoacyl- and enoyl-reducing) (rxn05328_c), EC 1.3.1.9, 2.3.1.86
   NADH + H+ + (2E)-Hexadecenoyl-[acp] -> NAD + hexadecanoyl-acp  (cytosol)
   Genes: 1423772_._3_._peg_._1401 or 1423772_._3_._peg_._1402

13. Tetradecanoyl-[acyl-carrier protein]:malonyl-CoA C-acyltransferase(decarboxylating, oxoacyl- and enoyl-reducing) (rxn05323_c), EC 1.3.1.9, 2.3.1.86
   NADH + 2 H+ + (2E)-Tetradecenoyl-[acp] -> NAD + Myristoyl-ACP  (cytosol)
   Genes: 1423772_._3_._peg_._1401 or 1423772_._3_._peg_._1402

14. Tetradecanoyl-[acyl-carrier protein]:malonyl-[acyl-carrier-protein] C-acyltransferase (decarboxylating) (rxn05344_c), EC 2.3.1.179, 2.3.1.180, 2.3.1.41
   Myristoyl-ACP + Malonyl-acyl-carrierprotein- -> CO2 + 3-oxohexadecanoyl-acp + ACP  (cytosol)
   Genes: 1423772_._3_._peg_._1111 and 1423772_._3_._peg_._1408

15. Hexanoyl-[acyl-carrier protein]:malonyl-CoA C-acyltransferase(decarboxylating, oxoacyl- and enoyl-reducing) (rxn05326_c), EC 1.3.1.9, 2.3.1.86
   NADH + H+ + (2E)-Hexenoyl-[acp] -> NAD + Hexanoyl-ACP  (cytosol)
   Genes: 1423772_._3_._peg_._1401 or 1423772_._3_._peg_._1402

16. hexanoyl-[acyl-carrier protein]:malonyl-[acyl-carrier-protein] C-acyltransferase (decarboxylating) (rxn05350_c), EC 2.3.1.179, 2.3.1.180, 2.3.1.41
   H+ + Hexanoyl-ACP + Malonyl-acyl-carrierprotein- -> CO2 + 3-oxooctanoyl-acp + ACP  (cytosol)
   Genes: 1423772_._3_._peg_._1111 and 1423772_._3_._peg_._1408